AGORA2 Salmonella enterica subsp enterica serovar Enteritidis str SE15 1: Valine, leucine, and isoleucine metabolism
Organism: Salmonella enterica subsp enterica serovar Enteritidis str SE15 1
34 reactions and 40 genes.

1. acyl-CoA dehydrogenase (Isobutiryl-CoA) (ACOADH2), EC 1.3.8.1
   2 isobutyryl-CoA(4-) + O2 => 2 2-Methylprop-2-enoyl-CoA + 2 H2O  (cytosol)
   Genes: SEEE151_RS34830

2. 2-Methylpropanoyl-coa[c]:(acceptor) 2,3-oxidoreductase (IBCOAMPO), EC 1.3.8.1, 1.3.8.7, 1.3.99.12
   FAD + isobutyryl-CoA(4-) <=> 2-Methylprop-2-enoyl-CoA + FADH2  (cytosol)
   Genes: SEEE151_RS38300

3. (2S)-alpha-Leucine 2,3-aminomutase (ALAM)
   L-leucine <=> (3R)-beta-Leucine  (cytosol)
   Genes: SEEE151_RS25325

4. dihydroxy-acid dehydratase (2,3-dihydroxy-3-methylbutanoate) (DHAD1), EC 4.2.1.9
   (R)-2,3-Dihydroxy-3-methylbutanoate => 3-methyl-2-oxobutanoate + H2O  (cytosol)
   Genes: 925126.3.3586.peg or 925126.3.630.peg

5. 3-methyl-2-oxobutanoate synthase (3MOBS), EC 2.3.3.13, 4.1.3.12
   3-Carboxy-3-hydroxy-4-methylpentanoate + CoA + H+ <=> 3-methyl-2-oxobutanoate + Acetyl-CoA + H2O  (cytosol)
   Genes: 925126.3.1310.peg

6. Valine Transaminase (VALTA), EC 2.6.1.42, 2.6.1.6
   2-Oxoglutarate + L-valine <=> 3-methyl-2-oxobutanoate + L-glutamate  (cytosol)
   Genes: 925126.3.629_18.peg

7. Valine-pyruvate aminotransferase, reversible (VPAMTr), EC 2.6.1.66
   Pyruvate + L-valine <=> 3-methyl-2-oxobutanoate + L-alanine  (cytosol)
   Genes: 925126.3.3737.peg

8. Isoleucine Transaminase (ILETA), EC 2.6.1.42
   2-Oxoglutarate + L-isoleucine <=> 3-methyl-2-oxopentanoate + L-glutamate  (cytosol)
   Genes: 925126.3.629_18.peg

9. 2-oxoisovalerate dehydrogenase (acylating; 3-methyl-2-oxopentanoate) (OIVD3), EC 1.2.1.25
   3-methyl-2-oxopentanoate + CoA + NAD+ => 2-methylbutanoyl-CoA(4-) + CO2 + NADH  (cytosol)

10. (S)-2-methylbutanoyl-coa[c]:acceptor 2,3-oxidoreductase (2MECOAOX), EC 1.3.8.1, 1.3.8.7, 1.3.99.12
   2-methylbutanoyl-CoA(4-) + FAD <=> 2-methylcrotonoyl-CoA(4-) + FADH2  (cytosol)
   Genes: SEEE151_RS38300

11. (S)-2-methylbutanoyl-CoA:oxygen 2,3-oxidoreductase (ACOAD20), EC 1.3.8.1
   2 2-methylbutanoyl-CoA(4-) + O2 => 2 2-methylcrotonoyl-CoA(4-) + 2 H2O  (cytosol)
   Genes: SEEE151_RS34830

12. Leucine Transaminase (LEUTA), EC 2.6.1.42, 2.6.1.6, 2.6.1.67
   2-Oxoglutarate + L-leucine <=> 4-methyl-2-oxopentanoate + L-glutamate  (cytosol)
   Genes: 925126.3.629_18.peg

13. 2-oxoisovalerate dehydrogenase (acylating; 4-methyl-2-oxopentaoate) (OIVD1r), EC 1.2.1.25
   4-methyl-2-oxopentanoate + CoA + NAD+ <=> CO2 + Isovaleryl-CoA + NADH  (cytosol)

14. 3 hydroxyisobutyrate dehydrogenase (HIBD), EC 1.1.1.31
   3-hydroxy-2-methylpropanoate + NAD+ => 2-methyl-3-oxopropanoate + H+ + NADH  (cytosol)
   Genes: SEEE151_RS33335 or SEEE151_RS27275

15. (2R,3S)-3-methylmalate:NAD+ oxidoreductase (IPMD2)
   D-erythro-3-Methylmalate + NAD+ => 2-Oxobutanoate + CO2 + NADH  (cytosol)
   Genes: 925126.3.1309.peg

16. (S)-2-Aceto-2-hydroxybutanoate pyruvate-lyase (carboxylating) (ACHBPL), EC 2.2.1.6
   2-Oxobutanoate + Hydroxy ethyl Thiamin diphosphate <=> (S)-2-Aceto-2-hydroxybutanoate + Thiamine diphosphate  (cytosol)
   Genes: 925126.3.1312_6.peg or 925126.3.1313_7.peg or 925126.3.2817_6.peg or 925126.3.2818_7.peg or 925126.3.627_6.peg or 925126.3.628_7.peg

17. (S)-2-Aceto-2-hydroxybutanoate isomerase (2AHBUTI), EC 1.1.1.86, 5.4.99.3
   (S)-2-Aceto-2-hydroxybutanoate <=> (R)-3-Hydroxy-3-methyl-2-oxopentanoate  (cytosol)
   Genes: (WP_000024943.1 or SEEE151_RS26930) or (WP_000024943.1 or SEEE151_RS26930)

18. (R)-2,3-Dihydroxy-3-methylpentanoate:NADP+ oxidoreductase (23DHMPO), EC 1.1.1.86
   (R)-2,3-Dihydroxy-3-methylpentanoate + NADP+ <=> (R)-3-Hydroxy-3-methyl-2-oxopentanoate + H+ + NADPH  (cytosol)
   Genes: (WP_000024943.1 or SEEE151_RS26930) or (WP_000024943.1 or SEEE151_RS26930)

19. ketol-acid reductoisomerase (2-Acetolactate) (KARA2), EC 1.1.1.86
   (S)-2-Aceto-2-hydroxybutanoate + H+ + NADPH <=> (R)-2,3-Dihydroxy-3-methylpentanoate + NADP+  (cytosol)
   Genes: 925126.3.635.peg

20. Dihydroxy-acid dehydratase (2,3-dihydroxy-3-methylpentanoate) (DHAD2), EC 4.2.1.9
   (R)-2,3-Dihydroxy-3-methylpentanoate => 3-methyl-2-oxopentanoate + H2O  (cytosol)
   Genes: 925126.3.3586.peg or 925126.3.630.peg

21. pyruvatethiamin diphosphate acetaldehydetransferase (ACLS_a), EC 2.2.1.6
   H+ + Pyruvate + Thiamine diphosphate => CO2 + Hydroxy ethyl Thiamin diphosphate  (cytosol)
   Genes: SEEE151_RS33225 or ((SEEE151_RS30120 or SEEE151_RS26890 or SEEE151_RS37140) and (SEEE151_RS26895 or SEEE151_RS30125 or SEEE151_RS37145 or WP_001563086.1)) or (WP_000003851.1 or SEEE151_RS30310) or WP_000168439.1 or SEEE151_RS33225

22. 2-Acetolactate pyruvate-lyase (carboxylating) (ACLS_b), EC 2.2.1.6
   (S)-2-Acetolactate + Thiamine diphosphate <=> Hydroxy ethyl Thiamin diphosphate + Pyruvate  (cytosol)
   Genes: 925126.3.1312_6.peg or 925126.3.1313_7.peg or 925126.3.2817_6.peg or 925126.3.2818_7.peg or 925126.3.627_6.peg or 925126.3.628_7.peg

23. acetolactate synthase (ACLS), EC 2.2.1.6
   H+ + 2 Pyruvate => (S)-2-Acetolactate + CO2  (cytosol)
   Genes: WP_000168439.1

24. (S)-2-Acetolactate isomerase (ALACI), EC 5.4.99.3, 1.1.1.86
   (S)-2-Acetolactate <=> 2-Oxo-3-hydroxyisovalerate  (cytosol)
   Genes: 925126.3.635.peg

25. ketol-acid reductoisomerase (2,3-dihydroxy-3-methylbutanoate) (KARA3), EC 1.1.1.86
   (R)-2,3-Dihydroxy-3-methylbutanoate + NADP+ <=> 2-Oxo-3-hydroxyisovalerate + H+ + NADPH  (cytosol)
   Genes: 925126.3.635.peg

26. ketol-acid reductoisomerase (2,3-dihydroxy-3-methylbutanoate) (KARA1), EC 1.1.1.86
   (R)-2,3-Dihydroxy-3-methylbutanoate + NADP+ <=> (S)-2-Acetolactate + H+ + NADPH  (cytosol)
   Genes: 925126.3.635.peg

27. Lipoamide synthase (LPAMS), EC 1.2.4.1
   S-Acetyldihydrolipoamide + Thiamine diphosphate => Hydroxy ethyl Thiamin diphosphate + lipoamide  (cytosol)
   Genes: SEEE151_RS30310 or WP_000003851.1

28. 3-isopropylmalate dehydrogenase (EC 1.1.1.85) (IPMDr)
   3-Carboxy-2-hydroxy-4-methylpentanoate + NAD+ <=> 3-Carboxy-4-methyl-2-oxopentanoate + H+ + NADH  (cytosol)
   Genes: 925126.3.1309.peg

29. 2-Oxo-4-methyl-3-carboxypentanoate decarboxylation (OMCDC), EC 1.1.1.85
   3-Carboxy-4-methyl-2-oxopentanoate + H+ => 4-methyl-2-oxopentanoate + CO2  (cytosol)

30. 3-isopropylmalate dehydratase (IPPMIa), EC 4.2.1.33
   3-Carboxy-2-hydroxy-4-methylpentanoate <=> 2-Isopropylmaleate + H2O  (cytosol)
   Genes: 925126.3.1307_16.peg or 925126.3.1308_15.peg or 925126.3.2348_15.peg or 925126.3.2349_16.peg

31. 2-isopropylmalate hydratase (IPPMIb), EC 4.2.1.33
   2-Isopropylmaleate + H2O <=> 3-Carboxy-3-hydroxy-4-methylpentanoate  (cytosol)
   Genes: 925126.3.1307_16.peg or 925126.3.1308_15.peg or 925126.3.2348_15.peg or 925126.3.2349_16.peg

32. 2-Methylacetyl-CoA thiolase (MACCOAT), EC 2.3.1.16
   2-methylacetoacetyl-CoA(4-) + CoA => Acetyl-CoA + Propanoyl-CoA  (cytosol)
   Genes: SEEE151_RS27270 or SEEE151_RS33330 or WP_001708075.1 or WP_000438783.1

33. (2R,3S)-2-methylmalyl-CoA hydro-lyase (2-methylfumaryl-CoA-forming) (MMCOAHL)
   L-erythro-3-Methylmalyl-CoA <=> H2O + H+ + Mesaconyl-CoA  (cytosol)
   Genes: SEEE151_RS33335 or SEEE151_RS27275

34. methylmalonate-semialdehyde dehydrogenase (propanol) (MMSAD2), EC 1.2.1.27
   CoA + NAD+ + Propanal => H+ + NADH + Propanoyl-CoA  (cytosol)
   Genes: SEEE151_RS38905